One subsystem of Path2Models BMID000000140946, a genome-scale metabolic model of Spirochaeta smaragdinae (strain DSM 11293 / JCM 15392 / SEBR 4228): 3 reactions and 13 genes.
The model assigns no subsystems; reactions are grouped by the KEGG pathway of their KEGG reaction, so a group may be only a fragment of its pathway. Arrows are two-way because the pipeline did not curate directions.

1. Palmitate:CoA ligase (AMP-forming), EC 6.2.1.12, 6.2.1.3
   diphosphate(3-) + AMP + palmitoyl-CoA <=> palmitate + CoA + ATP  (intracellular)
   Genes: Spirs_1501 or Spirs_2245 or Spirs_2267 or Spirs_2320

2. primary_alcohol:NAD+ oxidoreductase, EC 1.1.1.1, 1.1.1.71
   H(+) + NADH(2-) + aldehyde <=> NAD(+) + a primary alcohol  (intracellular)
   Genes: Spirs_1442 or Spirs_3974 or Spirs_4083

3. Aldehyde:NAD+ oxidoreductase, EC 1.2.1.3, 1.2.1.5
   H2O + aldehyde + NAD(+) <=> 2 H(+) + NADH(2-) + fatty acid anion  (intracellular)
   Genes: Spirs_0789 or Spirs_2741 or MetaCyc_GI0C_797_MONOMER or MetaCyc_GI0C_3129_MONOMER or MetaCyc_GI0C_3433_MONOMER or MetaCyc_GI0C_2679_MONOMER

Subsystem: Fatty acid degradation